AGORA2 Desulfovibrio desulfuricans subsp desulfuricans str ATCC 27774: Transport, periplasmatic (part 1 of 2)
Organism: Desulfovibrio desulfuricans subsp desulfuricans str ATCC 27774
295 reactions.

1. 4-Aminobutanoate diffusion extracellular to periplasm (4ABUTtex)
   4-Aminobutanoate [extracellular space] <=> 4-Aminobutanoate [periplasm]

2. 4-aminobutyrate/glutamate antiport, periplasmatic (GLUABUTt7pp)
   4-Aminobutanoate [cytosol] + L-glutamate [periplasm] <=> 4-Aminobutanoate [periplasm] + L-glutamate [cytosol]

3. L-glutamate transport via proton symport, reversible, periplasmatic (GLUt2rpp)
   L-glutamate [periplasm] + H+ [periplasm] <=> L-glutamate [cytosol] + H+ [cytosol]

4. 4-Aminobenzoate diffusion extracellular to periplasm (4ABZtex)
   4-Aminobenzoate [extracellular space] <=> 4-Aminobenzoate [periplasm]

5. 4-aminobenzoic acid transport via proton symport, periplasmatic (4ABZt2pp)
   4-Aminobenzoate [periplasm] + H+ [periplasm] => 4-Aminobenzoate [cytosol] + H+ [cytosol]

6. 7-Aminoclonazepam diffusion extracellular to periplasm (7A_CZPtex)
   7-Aminoclonazepam [extracellular space] <=> 7-Aminoclonazepam [periplasm]

7. 7-Aminoclonazepam transport, reversible, hypothetical reaction, periplasmatic (t7ACZPpp)
   7-Aminoclonazepam [periplasm] <=> 7-Aminoclonazepam [cytosol]

8. acetaldehyde diffusion extracellular to periplasm (ACALDtex)
   Acetaldehyde [extracellular space] <=> Acetaldehyde [periplasm]

9. Acetaldehyde Reversible Transport, periplasmatic (ACALDtpp)
   Acetaldehyde [periplasm] <=> Acetaldehyde [cytosol]

10. N-acetyl-D-glucosamine diffusion extracellular to periplasm (ACGAMtex)
   N-acetyl-D-glucosamine [extracellular space] <=> N-acetyl-D-glucosamine [periplasm]

11. N-Acetyl-D-glucosamine transport via PEP:Pyr PTS, periplasmatic (ACGAptspp)
   N-acetyl-D-glucosamine [periplasm] + Phosphoenolpyruvate [cytosol] => N-acetyl-D-glucosamine 6-phosphate(2-) [cytosol] + Pyruvate [cytosol]

12. Transport of Pyruvate Reversible via Proton Symport, periplasmatic (PYRt2rpp)
   H+ [periplasm] + Pyruvate [periplasm] <=> H+ [cytosol] + Pyruvate [cytosol]

13. acetate diffusion extracellular to periplasm (ACtex)
   Acetate [extracellular space] <=> Acetate [periplasm]

14. acetate transporter, periplasmatic (ACtrpp)
   Acetate [periplasm] <=> Acetate [cytosol]

15. Adenine diffusion extracellular to periplasm (ADEtex)
   Adenine [extracellular space] <=> Adenine [periplasm]

16. Adenosylcobalamin diffusion extracellular to periplasm (ADOCBLtex)
   Adenosylcobalamin [extracellular space] <=> Adenosylcobalamin [periplasm]

17. 2-Oxoglutarate diffusion extracellular to periplasm (AKGtex)
   2-Oxoglutarate [extracellular space] <=> 2-Oxoglutarate [periplasm]

18. L-alanyl-L-aspartate diffusion extracellular to periplasm (ALAASPtex)
   L-alanyl-L-aspartate [extracellular space] <=> L-alanyl-L-aspartate [periplasm]

19. L-alanyl-L-aspartate transport via ABC system, periplasmatic (ALAASPabcpp)
   L-alanyl-L-aspartate [periplasm] + ATP [cytosol] + H2O [cytosol] => ADP [cytosol] + L-alanyl-L-aspartate [cytosol] + H+ [cytosol] + phosphate [cytosol]

20. L-alanyl-L-glutamine diffusion extracellular to periplasm (ALAGLNtex)
   L-alanyl-L-glutamine [extracellular space] <=> L-alanyl-L-glutamine [periplasm]

21. L-alanyl-L-glutamine transport via ABC system, periplasmatic (ALAGLNabcpp)
   L-alanyl-L-glutamine [periplasm] + ATP [cytosol] + H2O [cytosol] => ADP [cytosol] + L-alanyl-L-glutamine [cytosol] + H+ [cytosol] + phosphate [cytosol]

22. L-alanyl-L-glutamate diffusion extracellular to periplasm (ALAGLUtex)
   L-alanyl-L-glutamate [extracellular space] <=> L-alanyl-L-glutamate [periplasm]

23. L-alanyl-L-glutamate transport via ABC system, periplasmatic (ALAGLUabcpp)
   L-alanyl-L-glutamate [periplasm] + ATP [cytosol] + H2O [cytosol] => ADP [cytosol] + L-alanyl-L-glutamate [cytosol] + H+ [cytosol] + phosphate [cytosol]

24. L-alanylglycine diffusion extracellular to periplasm (ALAGLYtex)
   L-alanylglycine [extracellular space] <=> L-alanylglycine [periplasm]

25. L-alanylglycine transport via ABC system, periplasmatic (ALAGLYabcpp)
   L-alanylglycine [periplasm] + ATP [cytosol] + H2O [cytosol] => ADP [cytosol] + L-alanylglycine [cytosol] + H+ [cytosol] + phosphate [cytosol]

26. L-alanyl-L-histidine diffusion extracellular to periplasm (ALAHIStex)
   L-alanyl-L-histidine [extracellular space] <=> L-alanyl-L-histidine [periplasm]

27. L-alanyl-L-histidine transport via ABC system, periplasmatic (ALAHISabcpp)
   L-alanyl-L-histidine [periplasm] + ATP [cytosol] + H2O [cytosol] => ADP [cytosol] + L-alanyl-L-histidine [cytosol] + H+ [cytosol] + phosphate [cytosol]

28. L-alanyl-L-leucine diffusion extracellular to periplasm (ALALEUtex)
   L-alanyl-L-leucine [extracellular space] <=> L-alanyl-L-leucine [periplasm]

29. L-alanyl-L-leucine transport via ABC system, periplasmatic (ALALEUabcpp)
   L-alanyl-L-leucine [periplasm] + ATP [cytosol] + H2O [cytosol] => ADP [cytosol] + L-alanyl-L-leucine [cytosol] + H+ [cytosol] + phosphate [cytosol]

30. L-alanyl-L-threonine diffusion extracellular to periplasm (ALATHRtex)
   L-alanyl-L-threonine [extracellular space] <=> L-alanyl-L-threonine [periplasm]

31. L-alanyl-L-threonine transport via ABC system, periplasmatic (ALATHRabcpp)
   L-alanyl-L-threonine [periplasm] + ATP [cytosol] + H2O [cytosol] => ADP [cytosol] + L-alanyl-L-threonine [cytosol] + H+ [cytosol] + phosphate [cytosol]

32. D-alanine diffusion extracellular to periplasm (ALA_Dtex)
   D-alanine [extracellular space] <=> D-alanine [periplasm]

33. D-Alanine Transport via Proton Symport, periplasmatic (DALAt2rpp)
   D-alanine [periplasm] + H+ [periplasm] <=> D-alanine [cytosol] + H+ [cytosol]

34. L-alanine diffusion extracellular to periplasm (ALA_Ltex)
   L-alanine [extracellular space] <=> L-alanine [periplasm]

35. Transport of Alanine via Pat4, periplasmatic (ALAPAT4tepp)
   L-alanine [periplasm] <=> L-alanine [cytosol]

36. L-alanine transport in via proton symport, periplasmatic (ALAt2pp)
   L-alanine [periplasm] + H+ [periplasm] => L-alanine [cytosol] + H+ [cytosol]

37. 7-Amino Nitrozepam diffusion extracellular to periplasm (ANZPtex)
   7-Amino Nitrozepam [extracellular space] <=> 7-Amino Nitrozepam [periplasm]

38. 7-Amino Nitrozepam transport, reversible, hypothetical reaction, periplasmatic (tANZPpp)
   7-Amino Nitrozepam [periplasm] <=> 7-Amino Nitrozepam [cytosol]

39. Arbutin diffusion extracellular to periplasm (ARBTtex)
   Arbutin [extracellular space] <=> Arbutin [periplasm]

40. arbutin transport via PEP:Pyr PTS, periplasmatic (ARBTptspp)
   Arbutin [periplasm] + Phosphoenolpyruvate [cytosol] => Arbutin 6-phosphate [cytosol] + Pyruvate [cytosol]

41. Arsenobetaine diffusion extracellular to periplasm (ARSENBtex)
   Arsenobetaine [extracellular space] <=> Arsenobetaine [periplasm]

42. arsenobetaine transport in via ABC system, periplasmatic (ARSENBabcpp)
   Arsenobetaine [periplasm] + ATP [cytosol] + H2O [cytosol] => ADP [cytosol] + Arsenobetaine [cytosol] + H+ [cytosol] + phosphate [cytosol]

43. L-asparagine diffusion extracellular to periplasm (ASN_Ltex)
   L-asparagine [extracellular space] <=> L-asparagine [periplasm]

44. L-asparagine reversible transport via proton symport, periplasmatic (ASNt2rpp)
   L-asparagine [periplasm] + H+ [periplasm] <=> L-asparagine [cytosol] + H+ [cytosol]

45. L-aspartate diffusion extracellular to periplasm (ASP_Ltex)
   L-aspartate [extracellular space] <=> L-aspartate [periplasm]

46. L-aspartate transport via ABC system, periplasmatic (ASPabcpp), EC 3.6.3.21
   L-aspartate [periplasm] + ATP [cytosol] + H2O [cytosol] => ADP [cytosol] + L-aspartate [cytosol] + H+ [cytosol] + phosphate [cytosol]

47. Aspartate transport via proton symport (2 H), periplasmatic (ASPt2_2pp)
   L-aspartate [periplasm] + 2 H+ [periplasm] <=> L-aspartate [cytosol] + 2 H+ [cytosol]

48. butanesulfonate diffusion extracellular to periplasm (BUTSO3tex)
   butanesulfonate [extracellular space] <=> butanesulfonate [periplasm]

49. butanesulfonate transport via ABC system, periplasmatic (BUTSO3abcpp)
   ATP [cytosol] + butanesulfonate [periplasm] + H2O [cytosol] => ADP [cytosol] + butanesulfonate [cytosol] + H+ [cytosol] + phosphate [cytosol]

50. chenodeoxycholate diffusion extracellular to periplasm (C02528tex)
   chenodeoxycholate [extracellular space] <=> chenodeoxycholate [periplasm]

51. calcium(2+) diffusion extracellular to periplasm (CA2tex), EC 3.6.3.8
   calcium(2+) [extracellular space] <=> calcium(2+) [periplasm]

52. Calcium transport via proton antiport, irreversible, periplasmatic (CAt4ipp)
   calcium(2+) [periplasm] + H+ [cytosol] => calcium(2+) [cytosol] + H+ [periplasm]

53. Cob(I)alamin diffusion extracellular to periplasm (CBL1tex)
   Cob(I)alamin [extracellular space] <=> Cob(I)alamin [periplasm]

54. Cob(1)alamin transport via ABC system, periplasmatic (CBL1abcpp), EC 3.6.3.33
   ATP [cytosol] + Cob(I)alamin [periplasm] + H2O [cytosol] => ADP [cytosol] + Cob(I)alamin [cytosol] + H+ [cytosol] + phosphate [cytosol]

55. Cob(II)alamin diffusion extracellular to periplasm (CBL2tex)
   Cob(II)alamin [extracellular space] <=> Cob(II)alamin [periplasm]

56. Cob(II)alamin transport via ABC system, periplasmatic (CBL2abcpp)
   ATP [cytosol] + Cob(II)alamin [periplasm] + H2O [cytosol] => ADP [cytosol] + Cob(II)alamin [cytosol] + H+ [cytosol] + phosphate [cytosol]

57. cadmium transport out via ABC system, periplasmatic (CD2abc1pp)
   ATP [cytosol] + Cadmium [cytosol] + H2O [cytosol] => ADP [cytosol] + Cadmium [periplasm] + H+ [cytosol] + phosphate [cytosol]

58. Cadmium diffusion extracellular to periplasm (CD2tex)
   Cadmium [extracellular space] <=> Cadmium [periplasm]

59. L-cysteinylglycine diffusion extracellular to periplasm (CGLYtex)
   L-cysteinylglycine [extracellular space] <=> L-cysteinylglycine [periplasm]

60. L-cysteinylglycine transport via ABC system, periplasmatic (CGLYabcpp)
   ATP [cytosol] + L-cysteinylglycine [periplasm] + H2O [cytosol] => ADP [cytosol] + L-cysteinylglycine [cytosol] + H+ [cytosol] + phosphate [cytosol]

61. Chloramphenicol diffusion extracellular to periplasm (CHLPHNCLtex)
   Chloramphenicol [extracellular space] <=> Chloramphenicol [periplasm]

62. Chloramphenicol transport, reversible, hypothetical reaction, periplasmatic (tCAPpp)
   Chloramphenicol [periplasm] <=> Chloramphenicol [cytosol]

63. Cholate diffusion extracellular to periplasm (CHOLATEtex)
   Cholate [extracellular space] <=> Cholate [periplasm]

64. Choline diffusion extracellular to periplasm (CHOLtex)
   Choline [extracellular space] <=> Choline [periplasm]

65. choline transport via proton symport, reversible, periplasmatic (CHLt2rpp)
   Choline [periplasm] + H+ [periplasm] <=> Choline [cytosol] + H+ [cytosol]

66. Citrate diffusion extracellular to periplasm (CITtex)
   Citrate [extracellular space] <=> Citrate [periplasm]

67. citrate transport in via proton symport, periplasmatic (CITt2pp)
   Citrate [periplasm] + H+ [periplasm] => Citrate [cytosol] + H+ [cytosol]

68. Chloride diffusion extracellular to periplasm (CLtex)
   Chloride [extracellular space] <=> Chloride [periplasm]

69. Major Facilitator(MFS) TCDB:2.A.1.14.6, periplasmatic (r2137pp)
   Chloride [periplasm] <=> Chloride [cytosol]

70. carbon dioxide diffusion extracellular to periplasm (CO2tex)
   CO2 [extracellular space] <=> CO2 [periplasm]

71. CO2 Transporter via Diffusion, periplasmatic (CO2tpp)
   CO2 [periplasm] <=> CO2 [cytosol]

72. Co2+ diffusion extracellular to periplasm (COBALT2tex)
   Co2+ [extracellular space] <=> Co2+ [periplasm]

73. cobalt transport in/out via permease (no H+), periplasmatic (COBALTt5pp)
   Co2+ [cytosol] <=> Co2+ [periplasm]

74. crotonobetaine diffusion extracellular to periplasm (CTBTtex)
   crotonobetaine [extracellular space] <=> crotonobetaine [periplasm]

75. Crotono-betaine ABC transport, periplasmatic (CTBTabcpp)
   ATP [cytosol] + crotonobetaine [periplasm] + H2O [cytosol] => ADP [cytosol] + crotonobetaine [cytosol] + H+ [cytosol] + phosphate [cytosol]

76. Cu2+ diffusion extracellular to periplasm (CU2tex)
   Cu2+ [extracellular space] <=> Cu2+ [periplasm]

77. Copper transport via ABC system, periplasmatic (Cuabcpp)
   ATP [cytosol] + Cu2+ [periplasm] + H2O [cytosol] => ADP [cytosol] + Cu2+ [cytosol] + H+ [cytosol] + phosphate [cytosol]

78. Copper export via ATPase, periplasmatic (Cut1pp)
   ATP [cytosol] + Cu2+ [cytosol] + H2O [cytosol] => ADP [cytosol] + Cu2+ [periplasm] + H+ [cytosol] + phosphate [cytosol]

79. L-cysteine diffusion extracellular to periplasm (CYS_Ltex)
   L-cysteine [extracellular space] <=> L-cysteine [periplasm]

80. Clonazepam diffusion extracellular to periplasm (CZPtex)
   Clonazepam [extracellular space] <=> Clonazepam [periplasm]

81. Clonazepam transport, reversible, hypothetical reaction, periplasmatic (tCZPpp)
   Clonazepam [periplasm] <=> Clonazepam [cytosol]

82. deoxycholic acid diffusion extracellular to periplasm (DCHACtex)
   deoxycholic acid [extracellular space] <=> deoxycholic acid [periplasm]

83. glycochenodeoxycholate diffusion extracellular to periplasm (DGCHOLtex)
   glycochenodeoxycholate [extracellular space] <=> glycochenodeoxycholate [periplasm]

84. ethanesulfonate diffusion extracellular to periplasm (ETHSO3tex)
   ethanesulfonate [extracellular space] <=> ethanesulfonate [periplasm]

85. ethanesulfonate transport via ABC system, periplasmatic (ETHSO3abcpp)
   ATP [cytosol] + ethanesulfonate [periplasm] + H2O [cytosol] => ADP [cytosol] + ethanesulfonate [cytosol] + H+ [cytosol] + phosphate [cytosol]

86. ethanol diffusion extracellular to periplasm (ETOHtex)
   Ethanol [extracellular space] <=> Ethanol [periplasm]

87. ethanol reversible transport via proton symport, periplasmatic (ETOHt2rpp)
   Ethanol [periplasm] + H+ [periplasm] <=> Ethanol [cytosol] + H+ [cytosol]

88. Fe2+ diffusion extracellular to periplasm (FE2tex)
   Fe2+ [extracellular space] <=> Fe2+ [periplasm]

89. iron (II) transport via ABC system, periplasmatic (FE2abcpp)
   ATP [cytosol] + Fe2+ [periplasm] + H2O [cytosol] => ADP [cytosol] + Fe2+ [cytosol] + H+ [cytosol] + phosphate [cytosol]

90. Fe3+ diffusion extracellular to periplasm (FE3tex)
   Fe3+ [extracellular space] <=> Fe3+ [periplasm]

91. iron (III) transport via ABC system, periplasmatic (FE3abcpp), EC 3.6.3.30
   ATP [cytosol] + Fe3+ [periplasm] + H2O [cytosol] => ADP [cytosol] + Fe3+ [cytosol] + H+ [cytosol] + phosphate [cytosol]

92. Folate diffusion extracellular to periplasm (FOLtex)
   Folate [extracellular space] <=> Folate [periplasm]

93. FOLt, periplasmatic (FOLtpp)
   Folate [periplasm] + H+ [periplasm] <=> Folate [cytosol] + H+ [cytosol]

94. Formate diffusion extracellular to periplasm (FORtex)
   Formate [extracellular space] <=> Formate [periplasm]

95. formate transport in via proton symport, periplasmatic (FORt2rpp)
   Formate [periplasm] + H+ [periplasm] <=> Formate [cytosol] + H+ [cytosol]

96. D-Fructose diffusion extracellular to periplasm (FRUtex)
   D-Fructose [extracellular space] <=> D-Fructose [periplasm]

97. D-fructose transport via PEP:Pyr PTS, periplasmatic (FRUptspp)
   D-Fructose [periplasm] + Phosphoenolpyruvate [cytosol] => D-Fructose 1-phosphate [cytosol] + Pyruvate [cytosol]

98. Fumarate diffusion extracellular to periplasm (FUMtex)
   Fumarate [extracellular space] <=> Fumarate [periplasm]

99. Fumarate transport via proton symport (2 H), periplasmatic (FUMt2_2pp)
   Fumarate [periplasm] + 2 H+ [periplasm] => Fumarate [cytosol] + 2 H+ [cytosol]

100. Fumarate transport via diffusion, periplasmatic (FUMtpp)
   Fumarate [cytosol] <=> Fumarate [periplasm]

101. galactitol diffusion extracellular to periplasm (GALTtex)
   galactitol [extracellular space] <=> galactitol [periplasm]

102. Galactitol transport via PEP:Pyr PTS, periplasmatic (GALTptspp)
   galactitol [periplasm] + Phosphoenolpyruvate [cytosol] => Galactitol 1-phosphate [cytosol] + Pyruvate [cytosol]

103. D-Glucosamine diffusion extracellular to periplasm (GAMtex)
   D-Glucosamine [extracellular space] <=> D-Glucosamine [periplasm]

104. D-glucosamine transport via PEP:Pyr PTS, periplasmatic (GAMptspp)
   D-Glucosamine [periplasm] + Phosphoenolpyruvate [cytosol] => D-Glucosamine 6-phosphate [cytosol] + Pyruvate [cytosol]

105. gamma-butyrobetaine diffusion extracellular to periplasm (GBBTNtex)
   gamma-butyrobetaine [extracellular space] <=> gamma-butyrobetaine [periplasm]

106. gbbtn[c] ABC transport, periplasmatic (GBBTNabcpp)
   ATP [cytosol] + gamma-butyrobetaine [periplasm] + H2O [cytosol] => ADP [cytosol] + gamma-butyrobetaine [cytosol] + H+ [cytosol] + phosphate [cytosol]

107. glycolaldehyde diffusion extracellular to periplasm (GCALDtex)
   glycolaldehyde [extracellular space] <=> glycolaldehyde [periplasm]

108. Glycoaldehydye reversible transport, periplasmatic (GCALDtpp)
   glycolaldehyde [periplasm] <=> glycolaldehyde [cytosol]

109. Glycocholate diffusion extracellular to periplasm (GCHOLAtex)
   glycocholate [extracellular space] <=> glycocholate [periplasm]

110. D-glucose diffusion extracellular to periplasm (GLC_Dtex)
   D-glucose [extracellular space] <=> D-glucose [periplasm]

111. D-glucose transport via ABC system, periplasmatic (GLCabcpp), EC 3.6.3.17
   ATP [cytosol] + D-glucose [periplasm] + H2O [cytosol] => ADP [cytosol] + D-glucose [cytosol] + H+ [cytosol] + phosphate [cytosol]

112. D-glucose transport via PEP:Pyr PTS, periplasmatic (GLCptspp)
   D-glucose [periplasm] + Phosphoenolpyruvate [cytosol] => D-Glucose 6-phosphate [cytosol] + Pyruvate [cytosol]

113. L-glutamate diffusion extracellular to periplasm (GLU_Ltex)
   L-glutamate [extracellular space] <=> L-glutamate [periplasm]

114. L-glutamate transport via ABC system, periplasmatic (GLUabcpp), EC 3.6.3.21
   ATP [cytosol] + L-glutamate [periplasm] + H2O [cytosol] => ADP [cytosol] + L-glutamate [cytosol] + H+ [cytosol] + phosphate [cytosol]

115. Glycyl-L-asparagine diffusion extracellular to periplasm (GLYASNtex)
   Glycyl-L-asparagine [extracellular space] <=> Glycyl-L-asparagine [periplasm]

116. Glycyl-L-asparagine transport via ABC system, periplasmatic (GLYASNabcpp)
   ATP [cytosol] + Glycyl-L-asparagine [periplasm] + H2O [cytosol] => ADP [cytosol] + Glycyl-L-asparagine [cytosol] + H+ [cytosol] + phosphate [cytosol]

117. Glycyl-L-aspartate diffusion extracellular to periplasm (GLYASPtex)
   Glycyl-L-aspartate [extracellular space] <=> Glycyl-L-aspartate [periplasm]

118. Glycyl-L-aspartate transport via ABC system, periplasmatic (GLYASPabcpp)
   ATP [cytosol] + Glycyl-L-aspartate [periplasm] + H2O [cytosol] => ADP [cytosol] + Glycyl-L-aspartate [cytosol] + H+ [cytosol] + phosphate [cytosol]

119. glycine betaine diffusion extracellular to periplasm (GLYBtex)
   glycine betaine [extracellular space] <=> glycine betaine [periplasm]

120. Glycine betaine transport via ABC system, periplasmatic (GLYBabcpp)
   ATP [cytosol] + glycine betaine [periplasm] + H2O [cytosol] => ADP [cytosol] + glycine betaine [cytosol] + H+ [cytosol] + phosphate [cytosol]

121. Gly-Cys diffusion extracellular to periplasm (GLYCYStex)
   Gly-Cys [extracellular space] <=> Gly-Cys [periplasm]

122. Gly-Cys ABC transporter, periplasmatic (GLYCYSabcpp)
   ATP [cytosol] + Gly-Cys [periplasm] + H2O [cytosol] => ADP [cytosol] + Gly-Cys [cytosol] + H+ [cytosol] + phosphate [cytosol]

123. Glycerol diffusion extracellular to periplasm (GLYCtex)
   Glycerol [extracellular space] <=> Glycerol [periplasm]

124. Glycerol Transport via Channel, periplasmatic (GLYCtpp)
   Glycerol [cytosol] <=> Glycerol [periplasm]

125. Glycyl-L-glutamine diffusion extracellular to periplasm (GLYGLNtex)
   Glycyl-L-glutamine [extracellular space] <=> Glycyl-L-glutamine [periplasm]

126. Glycyl-L-glutamine transport via ABC system, periplasmatic (GLYGLNabcpp)
   ATP [cytosol] + Glycyl-L-glutamine [periplasm] + H2O [cytosol] => ADP [cytosol] + Glycyl-L-glutamine [cytosol] + H+ [cytosol] + phosphate [cytosol]

127. Glycyl-L-glutamate diffusion extracellular to periplasm (GLYGLUtex)
   Glycyl-L-glutamate [extracellular space] <=> Glycyl-L-glutamate [periplasm]

128. Glycyl-L-glutamate transport via ABC system, periplasmatic (GLYGLUabcpp)
   ATP [cytosol] + Glycyl-L-glutamate [periplasm] + H2O [cytosol] => ADP [cytosol] + Glycyl-L-glutamate [cytosol] + H+ [cytosol] + phosphate [cytosol]

129. Glycylleucine diffusion extracellular to periplasm (GLYLEUtex)
   Glycylleucine [extracellular space] <=> Glycylleucine [periplasm]

130. Transport of Glycylleucine by the Apical Pept1 Amino Acid Transporters, periplasmatic (GLYLEUPEPT1tcpp)
   Glycylleucine [periplasm] + H+ [periplasm] => Glycylleucine [cytosol] + H+ [cytosol]

131. Glycyl-L-methionine diffusion extracellular to periplasm (GLYMETtex)
   Glycyl-L-methionine [extracellular space] <=> Glycyl-L-methionine [periplasm]

132. Glycyl-L-methionine transport via ABC system, periplasmatic (GLYMETabcpp)
   ATP [cytosol] + Glycyl-L-methionine [periplasm] + H2O [cytosol] => ADP [cytosol] + Glycyl-L-methionine [cytosol] + H+ [cytosol] + phosphate [cytosol]

133. Glycylphenylalanine diffusion extracellular to periplasm (GLYPHEtex)
   Glycylphenylalanine [extracellular space] <=> Glycylphenylalanine [periplasm]

134. Glycyl-L-phenylalanine transport via ABC system, periplasmatic (GLYPHEabcpp)
   ATP [cytosol] + Glycylphenylalanine [periplasm] + H2O [cytosol] => ADP [cytosol] + Glycylphenylalanine [cytosol] + H+ [cytosol] + phosphate [cytosol]

135. Glycylproline diffusion extracellular to periplasm (GLYPROtex)
   Glycylproline [extracellular space] <=> Glycylproline [periplasm]

136. Glycyl-L-proline transport via ABC system, periplasmatic (GLYPROabcpp)
   ATP [cytosol] + Glycylproline [periplasm] + H2O [cytosol] => ADP [cytosol] + Glycylproline [cytosol] + H+ [cytosol] + phosphate [cytosol]

137. Glycyl-L-tyrosine diffusion extracellular to periplasm (GLYTYRtex)
   Glycyl-L-tyrosine [extracellular space] <=> Glycyl-L-tyrosine [periplasm]

138. Glycyl-L-tyrosine transport via ABC system, periplasmatic (GLYTYRabcpp)
   ATP [cytosol] + Glycyl-L-tyrosine [periplasm] + H2O [cytosol] => ADP [cytosol] + Glycyl-L-tyrosine [cytosol] + H+ [cytosol] + phosphate [cytosol]

139. Glycine diffusion extracellular to periplasm (GLYtex)
   Glycine [extracellular space] <=> Glycine [periplasm]

140. Glycine Reversible Transport via Proton Symport, periplasmatic (GLYt2rpp)
   Glycine [periplasm] + H+ [periplasm] <=> Glycine [cytosol] + H+ [cytosol]

141. Guanine diffusion extracellular to periplasm (GUAtex)
   Guanine [extracellular space] <=> Guanine [periplasm]

142. Water diffusion extracellular to periplasm (H2Otex)
   H2O [extracellular space] <=> H2O [periplasm]

143. H2O Transport via Diffusion, periplasmatic (H2Otpp)
   H2O [periplasm] <=> H2O [cytosol]

144. Hydrogen sulfide diffusion extracellular to periplasm (H2Stex)
   Hydrogen sulfide [extracellular space] <=> Hydrogen sulfide [periplasm]

145. h2s transport (diffusion), periplasmatic (H2Stpp)
   Hydrogen sulfide [periplasm] <=> Hydrogen sulfide [cytosol]